Membrane Lipid Metabolism in Achromobacter xylosoxidans
Subsystem of Achromobacter xylosoxidans GCA_025818255.1 (cristalzucsd/Achromobacter_xylosoxidans), a genome-scale metabolic model of Achromobacter xylosoxidans. It holds 43 reactions and 41 genes.
The model file names no subsystems; reactions are grouped by the subsystem or pathway that their identifiers have in BiGG, VMH, KEGG or MetaCyc, so a group may be only a fragment of its pathway.

1. Acyl-CoA dehydrogenase (dodecanoyl-CoA), EC 1.3.99.3, 1.3.99.-, 1.3.3.6, 1.3.8.8, 1.3.8.7
   Dodecanoyl-CoA (n-C12:0CoA) + FAD <-> FADH2 + Trans-Dodec-2-enoyl-CoA  (cytoplasm)
   Genes: G_MCV6906250__46__1 [MCV6906250.1] or G_MCV6903867__46__1 [MCV6903867.1]
   Rhea 47298, 47296; KEGG R03857; MetaNetX MNXR95299

2. 3-hydroxyacyl-CoA dehydratase (3-hydroxydodecanoyl-CoA), EC 4.2.1.17, 4.2.1.74
   (S)-3-Hydroxydodecanoyl-CoA <-> H2O + Trans-Dodec-2-enoyl-CoA  (cytoplasm)
   Genes: G_MCV6905011__46__1 [MCV6905011.1] or G_MCV6905012__46__1 [MCV6905012.1] or G_MCV6906484__46__1 [MCV6906484.1] or G_MCV6901118__46__1 [MCV6901118.1] or G_MCV6906252__46__1 [MCV6906252.1] or G_MCV6903995__46__1 [MCV6903995.1] or G_MCV6904758__46__1 [MCV6904758.1] or G_MCV6902067__46__1 [MCV6902067.1] or G_MCV6905052__46__1 [MCV6905052.1] or G_MCV6904313__46__1 [MCV6904313.1] or G_MCV6901490__46__1 [MCV6901490.1] or G_MCV6904329__46__1 [MCV6904329.1] or G_MCV6903740__46__1 [MCV6903740.1]
   Rhea 31078, 31075; KEGG R04170; MetaNetX MNXR97890

3. Acyl-CoA dehydrogenase (octanoyl-CoA), EC 1.3.99.3, 1.3.99.-, 1.3.3.6, 1.3.8.8, 1.3.8.7
   Octanoyl-CoA (n-C8:0CoA) + FAD <-> FADH2 + Trans-Oct-2-enoyl-CoA  (cytoplasm)
   Genes: G_MCV6906250__46__1 [MCV6906250.1] or G_MCV6903867__46__1 [MCV6903867.1]
   Rhea 48182, 30945; KEGG R03777; MetaNetX MNXR95304

4. 3-hydroxyacyl-CoA dehydratase (3-hydroxyoctanoyl-CoA), EC 4.2.1.17, 4.2.1.74
   (S)-3-Hydroxyoctanoyl-CoA <-> H2O + Trans-Oct-2-enoyl-CoA  (cytoplasm)
   Genes: G_MCV6905011__46__1 [MCV6905011.1] or G_MCV6905012__46__1 [MCV6905012.1] or G_MCV6905012__46__1 [MCV6905012.1] or G_MCV6906484__46__1 [MCV6906484.1] or G_MCV6906484__46__1 [MCV6906484.1] or G_MCV6906484__46__1 [MCV6906484.1] or G_MCV6903995__46__1 [MCV6903995.1] or G_MCV6903995__46__1 [MCV6903995.1] or G_MCV6902067__46__1 [MCV6902067.1] or G_MCV6905052__46__1 [MCV6905052.1] or G_MCV6905052__46__1 [MCV6905052.1] or G_MCV6901490__46__1 [MCV6901490.1] or G_MCV6901492__46__1 [MCV6901492.1] or G_MCV6904329__46__1 [MCV6904329.1] or G_MCV6903740__46__1 [MCV6903740.1]
   Rhea 31202, 31200; KEGG R04746; MetaNetX MNXR97888

5. Acyl-CoA dehydrogenase (tetradecanoyl-CoA), EC 1.3.99.3, 1.3.8.9, 1.3.99.-, 1.3.3.6, 1.3.8.8, 1.3.8.7
   Tetradecanoyl-CoA (n-C14:0CoA) + FAD <-> FADH2 + Trans-Tetradec-2-enoyl-CoA  (cytoplasm)
   Genes: G_MCV6906250__46__1 [MCV6906250.1] or G_MCV6903867__46__1 [MCV6903867.1]
   Rhea 28361, 28358; KEGG R03990; MetaNetX MNXR95300

6. 3-hydroxyacyl-CoA dehydratase (3-hydroxytetradecanoyl-CoA), EC 4.2.1.17, 4.2.1.74
   (S)-3-Hydroxytetradecanoyl-CoA <-> H2O + Trans-Tetradec-2-enoyl-CoA  (cytoplasm)
   Rhea 31173, 31171; KEGG R04740; MetaNetX MNXR97891

7. 3-cis-2-trans-enoyl-CoA isomerase, EC 5.3.3.8
   Tetradecenoyl-CoA (n-C14:1CoA) <-> Trans-Tetradec-2-enoyl-CoA  (cytoplasm)
   Genes: G_MCV6901490__46__1 [MCV6901490.1]
   MetaNetX MNXR96940

8. 3-hydroxyacyl-CoA dehydrogenase (3-oxooctadecanoyl-CoA), peroxisomal, EC 1.1.1.35
   H+ + 3-Oxooctadecanoyl-CoA + NADH <-> (S)-3-Hydroxyoctadecanoyl-CoA + NAD+  (cytoplasm)
   Genes: G_MCV6904823__46__1 [MCV6904823.1] or G_MCV6903984__46__1 [MCV6903984.1] or G_MCV6901492__46__1 [MCV6901492.1] or G_MCV6901411__46__1 [MCV6901411.1]
   MetaNetX MNXR100549

9. 3-hydroxyacyl-CoA dehydratase (3-hydroxyoctadecanoyl-CoA), EC 4.2.1.134, 4.2.1.17
   (S)-3-Hydroxyoctadecanoyl-CoA <-> Trans-Octadec-2-enoyl-CoA + H2O  (cytoplasm)
   Genes: G_MCV6905011__46__1 [MCV6905011.1] or G_MCV6905012__46__1 [MCV6905012.1] or G_MCV6906484__46__1 [MCV6906484.1] or G_MCV6901118__46__1 [MCV6901118.1] or G_MCV6906252__46__1 [MCV6906252.1] or G_MCV6903995__46__1 [MCV6903995.1] or G_MCV6904758__46__1 [MCV6904758.1] or G_MCV6902067__46__1 [MCV6902067.1] or G_MCV6905052__46__1 [MCV6905052.1] or G_MCV6904313__46__1 [MCV6904313.1] or G_MCV6901490__46__1 [MCV6901490.1] or G_MCV6904329__46__1 [MCV6904329.1] or G_MCV6903740__46__1 [MCV6903740.1]
   MetaNetX MNXR97893

10. 3-cis-2-trans-enoyl-CoA isomerase, EC 5.3.3.8
   Octadecenoyl-CoA (n-C18:1CoA) <-> Trans-Octadec-2-enoyl-CoA  (cytoplasm)
   Genes: G_MCV6901490__46__1 [MCV6901490.1]
   MetaNetX MNXR96942

11. Acyl-CoA dehydrogenase (octadecanoyl-CoA)
   Stearoyl-CoA (n-C18:0CoA) + FAD <-> FADH2 + Trans-Octadec-2-enoyl-CoA  (cytoplasm)
   Genes: G_MCV6901488__46__1 [MCV6901488.1]
   Rhea 40846, 47240; MetaNetX MNXR95317

12. 3-cis-2-trans-enoyl-CoA isomerase, EC 5.3.3.8
   Hexadecenoyl-CoA (n-C16:1CoA) <-> Trans-Hexadec-2-enoyl-CoA  (cytoplasm)
   Genes: G_MCV6901490__46__1 [MCV6901490.1]
   MetaNetX MNXR96941

13. Acyl-CoA dehydrogenase (hexadecanoyl-CoA), EC 1.3.99.3, 1.3.8.9, 1.3.99.-, 1.3.3.6, 1.3.8.8, 1.3.8.7
   Palmitoyl-CoA (n-C16:0CoA) + FAD <-> FADH2 + Trans-Hexadec-2-enoyl-CoA  (cytoplasm)
   Genes: G_MCV6906250__46__1 [MCV6906250.1] or G_MCV6903867__46__1 [MCV6903867.1]
   Rhea 43449, 30748; KEGG R01279; MetaNetX MNXR95301

14. 3-hydroxyacyl-CoA dehydratase (3-hydroxyhexadecanoyl-CoA), EC 4.2.1.17, 4.2.1.74
   (S)-3-Hydroxyhexadecanoyl-CoA <-> H2O + Trans-Hexadec-2-enoyl-CoA  (cytoplasm)
   Genes: G_MCV6901490__46__1 [MCV6901490.1]
   Rhea 31163, 31166; KEGG R04738; MetaNetX MNXR97892

15. Acetyl-CoA acyltransferase (hexadecanoyl-CoA), (r)
   3-Oxooctadecanoyl-CoA + CoA <-> Acetyl-CoA + Palmitoyl-CoA (n-C16:0CoA)  (cytoplasm)
   Genes: G_MCV6901489__46__1 [MCV6901489.1] or G_MCV6901760__46__1 [MCV6901760.1]
   Rhea 35282, 35280; MetaNetX MNXR95204

16. Acetyl-CoA carboxylase, EC 6.4.1.2
   Acetyl-CoA + ATP + Bicarbonate -> H+ + ADP + Phosphate + Malonyl CoA  (cytoplasm)
   Genes: (G_MCV6905859__46__1 [MCV6905859.1] and G_MCV6906370__46__1 [MCV6906370.1]) or G_MCV6903298__46__1 [MCV6903298.1] or G_MCV6905415__46__1 [MCV6905415.1]
   Rhea 11308, 11311; KEGG R00742; MetaNetX MNXR95219

17. Malonyl-CoA-ACP transacylase, EC 2.3.1.85, 2.3.1.86, 2.3.1.0, 2.3.1.39, 2.3.1.-
   Malonyl CoA + Acyl carrier protein <-> Malonyl-[acyl-carrier protein] + CoA  (cytoplasm)
   Genes: G_MCV6902222__46__1 [MCV6902222.1]
   KEGG R01626; MetaNetX MNXR101421

18. Beta-ketoacyl-ACP synthase, EC 2.3.1.180, 2.3.1.85, 2.3.1.86, 2.3.1.179, 2.3.1.-, 2.3.1.41
   H+ + Acetyl-ACP + Malonyl-[acyl-carrier protein] -> Acetoacetyl-ACP + CO2 + Acyl carrier protein  (cytoplasm)
   Genes: G_MCV6902225__46__1 [MCV6902225.1]
   KEGG R04355; MetaNetX MNXR100912

19. Acetyl-CoA ACP transacylase, EC 2.3.1.180, 2.3.1.85, 2.3.1.86, 2.3.1.179, 2.3.1.-, 2.3.1.38, 2.3.1.41
   Acetyl-CoA + Acyl carrier protein <-> Acetyl-ACP + CoA  (cytoplasm)
   Genes: G_MCV6902225__46__1 [MCV6902225.1] or G_MCV6902221__46__1 [MCV6902221.1] or G_MCV6902765__46__1 [MCV6902765.1]
   KEGG R01624; MetaNetX MNXR95376

20. Malonyl-ACP decarboxylase, EC 4.1.1.87
   H+ + Malonyl-[acyl-carrier protein] -> Acetyl-ACP + CO2  (cytoplasm)
   Genes: G_MCV6902225__46__1 [MCV6902225.1]
   KEGG R09482; MetaNetX MNXR101327

21. Beta-ketoacyl-ACP synthase (2), EC 2.3.1.180
   H+ + Acetyl-CoA + Malonyl-[acyl-carrier protein] -> Acetoacetyl-ACP + CoA + CO2  (cytoplasm)
   Genes: G_MCV6902221__46__1 [MCV6902221.1]
   KEGG R10707; MetaNetX MNXR100913

22. Acetyl-CoA C-acyltransferase (tetradecanoyl-CoA) (r), EC 2.3.1.9, 2.3.1.16, 2.3.1.155
   Acetyl-CoA + Tetradecanoyl-CoA (n-C14:0CoA) <-> 3-Oxohexadecanoyl-CoA + CoA  (cytoplasm)
   Genes: G_MCV6903120__46__1 [MCV6903120.1] or G_MCV6905979__46__1 [MCV6905979.1] or G_MCV6903868__46__1 [MCV6903868.1] or G_MCV6906339__46__1 [MCV6906339.1] or G_MCV6901759__46__1 [MCV6901759.1] or G_MCV6901489__46__1 [MCV6901489.1] or G_MCV6904911__46__1 [MCV6904911.1] or G_MCV6905874__46__1 [MCV6905874.1] or G_MCV6901760__46__1 [MCV6901760.1]
   Rhea 18163, 18164; KEGG R03991; MetaNetX MNXR95203

23. 3-hydroxyacyl-CoA dehydrogenase (3-oxohexadecanoyl-CoA), EC 1.1.1.35, 1.1.1.211
   3-Oxohexadecanoyl-CoA + H+ + NADH <-> NAD+ + (S)-3-Hydroxyhexadecanoyl-CoA  (cytoplasm)
   Genes: G_MCV6904823__46__1 [MCV6904823.1] or G_MCV6903984__46__1 [MCV6903984.1] or G_MCV6902067__46__1 [MCV6902067.1] or G_MCV6902067__46__1 [MCV6902067.1] or G_MCV6901492__46__1 [MCV6901492.1] or G_MCV6901411__46__1 [MCV6901411.1]
   Rhea 31161, 31160; KEGG R04737; MetaNetX MNXR100548

24. Acetyl-CoA C-acyltransferase (butanoyl-CoA) (r), EC 2.3.1.9, 2.3.1.16
   Acetyl-CoA + Butanoyl-CoA <-> 3-Oxohexanoyl-CoA + CoA  (cytoplasm)
   Genes: G_MCV6903120__46__1 [MCV6903120.1] or G_MCV6905979__46__1 [MCV6905979.1] or G_MCV6903868__46__1 [MCV6903868.1] or G_MCV6906339__46__1 [MCV6906339.1] or G_MCV6901759__46__1 [MCV6901759.1] or G_MCV6901489__46__1 [MCV6901489.1] or G_MCV6904911__46__1 [MCV6904911.1] or G_MCV6905874__46__1 [MCV6905874.1] or G_MCV6901760__46__1 [MCV6901760.1]
   Rhea 31114, 31113; KEGG R01177; MetaNetX MNXR95196

25. 3-hydroxyacyl-CoA dehydrogenase (3-oxohexanoyl-CoA), EC 1.1.1.35, 1.1.1.211
   H+ + 3-Oxohexanoyl-CoA + NADH <-> NAD+ + (S)-3-Hydroxyhexanoyl-CoA  (cytoplasm)
   Genes: G_MCV6904823__46__1 [MCV6904823.1] or G_MCV6903984__46__1 [MCV6903984.1] or G_MCV6901492__46__1 [MCV6901492.1] or G_MCV6901411__46__1 [MCV6901411.1]
   Rhea 31145, 31144; KEGG R04748; MetaNetX MNXR100543

26. 3-hydroxyacyl-CoA dehydratase (3-hydroxyhexanoyl-CoA), EC 4.2.1.17, 4.2.1.74
   (S)-3-Hydroxyhexanoyl-CoA <-> Trans-Hex-2-enoyl-CoA + H2O  (cytoplasm)
   Genes: G_MCV6905011__46__1 [MCV6905011.1] or G_MCV6905012__46__1 [MCV6905012.1] or G_MCV6905012__46__1 [MCV6905012.1] or G_MCV6906484__46__1 [MCV6906484.1] or G_MCV6906484__46__1 [MCV6906484.1] or G_MCV6906484__46__1 [MCV6906484.1] or G_MCV6903995__46__1 [MCV6903995.1] or G_MCV6903995__46__1 [MCV6903995.1] or G_MCV6902067__46__1 [MCV6902067.1] or G_MCV6905052__46__1 [MCV6905052.1] or G_MCV6905052__46__1 [MCV6905052.1] or G_MCV6901490__46__1 [MCV6901490.1] or G_MCV6901492__46__1 [MCV6901492.1] or G_MCV6904329__46__1 [MCV6904329.1] or G_MCV6903740__46__1 [MCV6903740.1]
   Rhea 30548, 30547; KEGG R04749; MetaNetX MNXR97886

27. Acyl-CoA dehydrogenase (hexanoyl-CoA), EC 1.3.99.3
   Hexanoyl-CoA (n-C6:0CoA) + FAD <-> FADH2 + Trans-Hex-2-enoyl-CoA  (cytoplasm)
   Genes: G_MCV6901488__46__1 [MCV6901488.1]
   MetaNetX MNXR95303

28. Acetyl-CoA C-acyltransferase (octanoyl-CoA) (r), EC 2.3.1.9, 2.3.1.16
   Acetyl-CoA + Octanoyl-CoA (n-C8:0CoA) <-> 3-Oxodecanoyl-CoA + CoA  (cytoplasm)
   Genes: G_MCV6903120__46__1 [MCV6903120.1] or G_MCV6905979__46__1 [MCV6905979.1] or G_MCV6903868__46__1 [MCV6903868.1] or G_MCV6906339__46__1 [MCV6906339.1] or G_MCV6901759__46__1 [MCV6901759.1] or G_MCV6901489__46__1 [MCV6901489.1] or G_MCV6904911__46__1 [MCV6904911.1] or G_MCV6905874__46__1 [MCV6905874.1] or G_MCV6901760__46__1 [MCV6901760.1]
   Rhea 31087, 31089; KEGG R03778; MetaNetX MNXR95198

29. 3-hydroxyacyl-CoA dehydrogenase (3-oxodecanoyl-CoA), EC 1.1.1.35, 1.1.1.211
   H+ + 3-Oxodecanoyl-CoA + NADH <-> NAD+ + (S)-3-Hydroxydecanoyl-CoA  (cytoplasm)
   Genes: G_MCV6904823__46__1 [MCV6904823.1] or G_MCV6903984__46__1 [MCV6903984.1] or G_MCV6902067__46__1 [MCV6902067.1] or G_MCV6902067__46__1 [MCV6902067.1] or G_MCV6901492__46__1 [MCV6901492.1] or G_MCV6901411__46__1 [MCV6901411.1]
   Rhea 31190, 31187; KEGG R04743; MetaNetX MNXR100545

30. 3-hydroxyacyl-CoA dehydratase (3-hydroxydecanoyl-CoA), EC 4.2.1.17, 4.2.1.74
   (S)-3-Hydroxydecanoyl-CoA <-> Trans-Dec-2-enoyl-CoA + H2O  (cytoplasm)
   Rhea 31193, 31191; KEGG R04744; MetaNetX MNXR97889

31. Acyl-CoA dehydrogenase (decanoyl-CoA), EC 1.3.99.3
   Decanoyl-CoA (n-C10:0CoA) + FAD <-> FADH2 + Trans-Dec-2-enoyl-CoA  (cytoplasm)
   Genes: G_MCV6901488__46__1 [MCV6901488.1]
   MetaNetX MNXR95298

32. Acetyl-CoA C-acyltransferase (dodecanoyl-CoA) (r), EC 2.3.1.9, 2.3.1.16
   Acetyl-CoA + Dodecanoyl-CoA (n-C12:0CoA) <-> 3-Oxotetradecanoyl-CoA + CoA  (cytoplasm)
   Genes: G_MCV6903120__46__1 [MCV6903120.1] or G_MCV6905979__46__1 [MCV6905979.1] or G_MCV6903868__46__1 [MCV6903868.1] or G_MCV6906339__46__1 [MCV6906339.1] or G_MCV6901759__46__1 [MCV6901759.1] or G_MCV6901489__46__1 [MCV6901489.1] or G_MCV6904911__46__1 [MCV6904911.1] or G_MCV6905874__46__1 [MCV6905874.1] or G_MCV6901760__46__1 [MCV6901760.1]
   Rhea 31093, 31094; KEGG R03858; MetaNetX MNXR95201

33. 3-hydroxyacyl-CoA dehydrogenase (3-oxotetradecanoyl-CoA), EC 1.1.1.35, 1.1.1.211
   H+ + 3-Oxotetradecanoyl-CoA + NADH <-> NAD+ + (S)-3-Hydroxytetradecanoyl-CoA  (cytoplasm)
   Genes: G_MCV6904823__46__1 [MCV6904823.1] or G_MCV6903984__46__1 [MCV6903984.1] or G_MCV6902067__46__1 [MCV6902067.1] or G_MCV6902067__46__1 [MCV6902067.1] or G_MCV6901492__46__1 [MCV6901492.1] or G_MCV6901411__46__1 [MCV6901411.1]
   Rhea 31169, 31167; KEGG R04739; MetaNetX MNXR100547

34. Acetyl-CoA:oxalate CoA-transferase
   Acetyl-CoA + Oxalate <-> Acetate + Oxalyl-CoA  (cytoplasm)
   Genes: G_MCV6904824__46__1 [MCV6904824.1]

35. Acetyl-CoA C-acetyltransferase, EC 2.3.1.9
   2 Acetyl-CoA <-> Acetoacetyl-CoA + CoA  (cytoplasm)
   Genes: G_MCV6901760__46__1 [MCV6901760.1]
   Rhea 21038, 21037; KEGG R00238; MetaNetX MNXR95194

36. 3-hydroxyacyl-CoA dehydrogenase (acetoacetyl-CoA), EC 1.1.1.35
   H+ + Acetoacetyl-CoA + NADH <-> (S)-3-Hydroxybutanoyl-CoA + NAD+  (cytoplasm)
   Genes: G_MCV6904823__46__1 [MCV6904823.1] or G_MCV6903984__46__1 [MCV6903984.1] or G_MCV6901492__46__1 [MCV6901492.1] or G_MCV6901411__46__1 [MCV6901411.1] or G_MCV6902067__46__1 [MCV6902067.1] or G_MCV6901687__46__1 [MCV6901687.1] or G_MCV6901490__46__1 [MCV6901490.1]
   Rhea 30801, 30802; KEGG R01975; MetaNetX MNXR100541

37. 3-hydroxyacyl-CoA dehydratase (3-hydroxybutanoyl-CoA), EC 4.2.1.150, 4.2.1.17, 4.2.1.55
   (S)-3-Hydroxybutanoyl-CoA <-> H2O + Crotonoyl-CoA  (cytoplasm)
   Genes: G_MCV6905011__46__1 [MCV6905011.1] or G_MCV6905012__46__1 [MCV6905012.1] or G_MCV6905012__46__1 [MCV6905012.1] or G_MCV6906484__46__1 [MCV6906484.1] or G_MCV6906484__46__1 [MCV6906484.1] or G_MCV6906484__46__1 [MCV6906484.1] or G_MCV6903995__46__1 [MCV6903995.1] or G_MCV6903995__46__1 [MCV6903995.1] or G_MCV6902067__46__1 [MCV6902067.1] or G_MCV6905052__46__1 [MCV6905052.1] or G_MCV6905052__46__1 [MCV6905052.1] or G_MCV6901490__46__1 [MCV6901490.1] or G_MCV6901492__46__1 [MCV6901492.1] or G_MCV6904329__46__1 [MCV6904329.1] or G_MCV6903740__46__1 [MCV6903740.1]
   Rhea 26559, 26558; KEGG R03026; MetaNetX MNXR97883

38. Acyl-CoA dehydrogenase (butanoyl-CoA)
   FADH2 + Crotonoyl-CoA -> Butanoyl-CoA + FAD  (cytoplasm)
   Genes: G_MCV6902408__46__1 [MCV6902408.1]

39. Acyl-CoA dehydrogenase (butanoyl-CoA), EC 1.3.99.3, 1.3.8.1, 1.3.99.-, 1.3.3.6, 1.3.8.7
   Butanoyl-CoA + FAD -> FADH2 + Crotonoyl-CoA  (cytoplasm)
   Genes: G_MCV6902408__46__1 [MCV6902408.1] or G_MCV6901562__46__1 [MCV6901562.1]
   Rhea 24006, 30733; KEGG R01175; MetaNetX MNXR95302

40. Acetyl-CoA C-acyltransferase (decanoyl-CoA) (r), EC 2.3.1.9
   Acetyl-CoA + Decanoyl-CoA (n-C10:0CoA) <-> 3-Oxododecanoyl-CoA + CoA  (cytoplasm)
   Genes: G_MCV6901760__46__1 [MCV6901760.1]
   MetaNetX MNXR95199

41. 3-hydroxyacyl-CoA dehydrogenase (3-oxododecanoyl-CoA), EC 1.1.1.35, 1.1.1.211
   H+ + 3-Oxododecanoyl-CoA + NADH <-> NAD+ + (S)-3-Hydroxydodecanoyl-CoA  (cytoplasm)
   Genes: G_MCV6904823__46__1 [MCV6904823.1] or G_MCV6903984__46__1 [MCV6903984.1] or G_MCV6902067__46__1 [MCV6902067.1] or G_MCV6902067__46__1 [MCV6902067.1] or G_MCV6901492__46__1 [MCV6901492.1] or G_MCV6901411__46__1 [MCV6901411.1]
   Rhea 31182, 31181; KEGG R04741; MetaNetX MNXR100546

42. Acetyl-CoA C-acyltransferase (hexanoyl-CoA) (r), EC 2.3.1.9
   Acetyl-CoA + Hexanoyl-CoA (n-C6:0CoA) <-> 3-Oxooctanoyl-CoA + CoA  (cytoplasm)
   Genes: G_MCV6901760__46__1 [MCV6901760.1]
   MetaNetX MNXR95197

43. 3-hydroxyacyl-CoA dehydrogenase (3-oxooctanoyl-CoA), EC 1.1.1.35, 1.1.1.211
   H+ + 3-Oxooctanoyl-CoA + NADH <-> NAD+ + (S)-3-Hydroxyoctanoyl-CoA  (cytoplasm)
   Genes: G_MCV6904823__46__1 [MCV6904823.1] or G_MCV6903984__46__1 [MCV6903984.1] or G_MCV6902067__46__1 [MCV6902067.1] or G_MCV6901490__46__1 [MCV6901490.1] or G_MCV6901492__46__1 [MCV6901492.1] or G_MCV6901411__46__1 [MCV6901411.1]
   Rhea 31196, 31198; KEGG R04745; MetaNetX MNXR100544

Genes: G_MCV6905859__46__1, G_MCV6906370__46__1, G_MCV6903298__46__1, G_MCV6905415__46__1, G_MCV6902225__46__1, G_MCV6904823__46__1, G_MCV6903984__46__1, G_MCV6902067__46__1, G_MCV6901492__46__1, G_MCV6901411__46__1, G_MCV6905011__46__1, G_MCV6905012__46__1, G_MCV6906484__46__1, G_MCV6903995__46__1, G_MCV6905052__46__1, G_MCV6901490__46__1, G_MCV6904329__46__1, G_MCV6903740__46__1, G_MCV6902221__46__1, G_MCV6902765__46__1, G_MCV6903120__46__1, G_MCV6905979__46__1, G_MCV6903868__46__1, G_MCV6906339__46__1, G_MCV6901759__46__1, G_MCV6901489__46__1, G_MCV6904911__46__1, G_MCV6905874__46__1, G_MCV6901760__46__1, G_MCV6901118__46__1, G_MCV6906252__46__1, G_MCV6904758__46__1, G_MCV6904313__46__1, G_MCV6901687__46__1, G_MCV6906250__46__1, G_MCV6903867__46__1, G_MCV6902408__46__1, G_MCV6901562__46__1, G_MCV6904824__46__1, G_MCV6902222__46__1, G_MCV6901488__46__1